Peptidoglycan biosynthesis in Methylococcus capsulatus (strain ATCC 33009 / NCIMB 11132 / Bath)
Subsystem of Path2Models BMID000000141026, a genome-scale metabolic model of Methylococcus capsulatus (strain ATCC 33009 / NCIMB 11132 / Bath). It holds 14 reactions and 10 genes.
The model assigns no subsystems; reactions are grouped by the KEGG pathway of their KEGG reaction, so a group may be only a fragment of its pathway. Arrows are two-way because the pipeline did not curate directions.

1. UDP-N-acetylmuramoyl-L-alanyl-D-glutamyl-meso-2,6-diaminoheptanedioate:D-alanyl-D-alanine ligase(ADP-forming), EC 6.3.2.10, 6.3.2.15
   H(+) + UDP-N-acetylmuramoyl-L-alanyl-D-glutamyl-6-carboxy-L-lysyl-D-alanyl-D-alanine + ADP + phosphate ⇌ UDP-N-acetylmuramoyl-L-alanyl-D-gamma-glutamyl-meso-2,6-diaminoheptanedioate(4-) + ATP + D-alanyl-D-alanine  (intracellular)
   Genes: MCA_RS06385

2. D-alanine:D-alanine ligase (ADP-forming), EC 6.3.2.4
   H(+) + D-alanyl-D-alanine + ADP + phosphate ⇌ 2 D-alanine zwitterion + ATP  (intracellular)
   Genes: MCA_RS11900

3. UDP-N-acetylmuramoyl-L-alanyl-D-glutamyl-L-lysine:alanyl-D-alanine ligase (ADP-forming), EC 6.3.2.10
   H(+) + ADP + UDP-N-acetyl-alpha-D-muramoyl-L-alanyl-gamma-D-glutamyl-L-lysyl-D-alanyl-D-alanine + phosphate ⇌ ATP + D-alanyl-D-alanine + UDP-N-acetylmuramoyl-L-alanyl-D-gamma-glutamyl-L-lysine(3-)  (intracellular)
   Genes: MCA_RS06385

4. UDP-N-acetylmuramoyl-L-alanyl-D-glutamate:(L)-meso-2,6-diaminoheptanedioate gamma-ligase (ADP-forming), EC 6.3.2.13
   H(+) + UDP-N-acetylmuramoyl-L-alanyl-D-gamma-glutamyl-meso-2,6-diaminoheptanedioate(4-) + ADP + phosphate ⇌ ATP + meso-2,6-diaminopimelic acid dizwitterion + UDP-N-acetylmuramoyl-L-alanyl-D-glutamate(4-)  (intracellular)
   Genes: MCA_RS11935

5. UDP-N-acetylmuramoyl-L-alanine:D-glutamate ligase(ADP-forming), EC 6.3.2.9
   H(+) + ADP + phosphate + UDP-N-acetylmuramoyl-L-alanyl-D-glutamate(4-) ⇌ UDP-N-acetylmuramoyl-L-alaninate(3-) + ATP + D-glutamate  (intracellular)
   Genes: murD

6. UDP-N-acetylmuramate:L-alanine ligase (ADP-forming), EC 6.3.2.8
   H(+) + UDP-N-acetylmuramoyl-L-alaninate(3-) + ADP + phosphate ⇌ ATP + L-alanine zwitterion + UDP-N-acetyl-alpha-D-muramate  (intracellular)
   Genes: murC

7. UDP-N-acetylmuramate:NADP+ oxidoreductase, EC 1.1.1.158
   H(+) + NADH(2-) + UDP-N-acetyl-3-O-(1-carboxylatovinyl)-alpha-D-glucosamine ⇌ UDP-N-acetyl-alpha-D-muramate + NAD(+)  (intracellular)
   Genes: murB

8. UDP-N-acetylmuramate:NADP+ oxidoreductase, EC 1.1.1.158
   H(+) + UDP-N-acetyl-3-O-(1-carboxylatovinyl)-alpha-D-glucosamine + NADPH ⇌ NADP(+) + UDP-N-acetyl-alpha-D-muramate  (intracellular)
   Genes: murB

9. undecaprenyl-diphosphate phosphohydrolase, EC 3.6.1.27
   H2O + Undecaprenyl diphosphate ⇌ H(+) + ditrans,octacis-undecaprenyl phosphate + phosphate  (intracellular)
   Genes: MCA_RS03290

10. UDPMurAc(oyl-L-Ala-D-gamma-Glu-L-Lys-D-Ala-D-Ala):undecaprenyl-phosphate phospho-N-acetylmuramoyl-pentapeptide-transferase, EC 2.7.8.13
   undecaprenyldiphosphonato-N-acetylmuramoyl-L-alanyl-D-gamma-glutamyl-L-lysyl-D-alanyl-D-alanine + UMP(2-) ⇌ UDP-N-acetyl-alpha-D-muramoyl-L-alanyl-gamma-D-glutamyl-L-lysyl-D-alanyl-D-alanine + ditrans,octacis-undecaprenyl phosphate  (intracellular)
   Genes: mraY

11. UDP-N-acetylmuramoyl-L-alanyl-gamma-D-glutamyl-meso-2,6-diaminopimeloyl-D-alanyl-D-alanine:undecaprenyl-phosphate phospho-N-acetylmuramoyl-pentapeptide-transferase, EC 2.7.8.13
   UDP-N-acetylmuramoyl-L-alanyl-D-glutamyl-6-carboxy-L-lysyl-D-alanyl-D-alanine + ditrans,octacis-undecaprenyl phosphate ⇌ N-acetylmuramoyl-L-alanyl-D-glutamyl-meso-2,6-diaminopimelyl-D-alanyl-D-alanine-diphosphoundecaprenol + UMP(2-)  (intracellular)
   Genes: mraY

12. UDP-N-acetyl-D-glucosamine:undecaprenyl-diphospho-N-acetylmuramoyl-L-alanyl-gamma-D-glutamyl-meso-2,6-diaminopimeloyl-D-alanyl-D-alanine 4-beta-N-acetylglucosaminlytransferase, EC 2.4.1.227
   H(+) + N-acetylmuramoyl-L-alanyl-D-glutamyl-meso-2,6-diaminopimelyl-D-alanyl-D-alanine-diphosphoundecaprenyl-N-acetylglucosamine + UDP ⇌ N-acetylmuramoyl-L-alanyl-D-glutamyl-meso-2,6-diaminopimelyl-D-alanyl-D-alanine-diphosphoundecaprenol + UDP-N-acetyl-alpha-D-glucosamine(2-)  (intracellular)
   Genes: murG

13. Phosphoenolpyruvate:UDP-N-acetyl-D-glucosamine 1-carboxyvinyl-transferase, EC 2.5.1.7
   UDP-N-acetyl-alpha-D-glucosamine(2-) + phosphoenolpyruvate ⇌ UDP-N-acetyl-3-O-(1-carboxylatovinyl)-alpha-D-glucosamine + phosphate  (intracellular)
   Genes: murA

14. UDP-N-acetyl-D-glucosamine:N-acetyl-alpha-D-muramyl(oyl-L-Ala-gamma-D-Glu-L-Lys-D-Ala-D-Ala)-diphosphoundecaprenol 4-beta-N-acetylglucosaminlytransferase, EC 2.4.1.227
   H(+) + undecaprenyldiphosphonato-N-acetyl-(N-acetylglucosaminyl)muramoyl-L-alanyl-gamma-D-glutamyl-L-lysyl-D-alanyl-D-alanine + UDP ⇌ undecaprenyldiphosphonato-N-acetylmuramoyl-L-alanyl-D-gamma-glutamyl-L-lysyl-D-alanyl-D-alanine + UDP-N-acetyl-alpha-D-glucosamine(2-)  (intracellular)
   Genes: murG